Chlorocyclohexane and chlorobenzene degradation in Helicobacter pylori (strain B38)
Subsystem of Path2Models BMID000000140862, a genome-scale metabolic model of Helicobacter pylori (strain B38). It holds 1 reaction and 1 gene.
The model assigns no subsystems; reactions are grouped by the KEGG pathway of their KEGG reaction, so a group may be only a fragment of its pathway. Arrows are two-way because the pipeline did not curate directions.

reaction | equation | compartment | EC | gene rule | PMID
Chloroacetic acid halidohydrolase | H(+) + glycolate + Cl(-) <-> chloroacetate + H2O | intracellular | 3.8.1.10, 3.8.1.2, 3.8.1.3, 3.8.1.9 | MetaCyc_GJAG_1166_MONOMER | -